One subsystem of AGORA 1.03 Edwardsiella tarda ATCC 23685, a genome-scale metabolic model of Edwardsiella tarda ATCC 23685: 231 reactions and 26 genes (part 1 of 2).

1. 14-methyl-hexa-decanoyl-ACP[acyl-carrier-protein] transferase
   14-methyl-hexa-decanoyl-ACP + CoA <-> acyl carrier protein + fa12coa,Anteiso-C17:0 CoA Anteisoheptadecanoyl-CoA  (cytosol)
   Genes: 500638.3.peg.1169

2. 2-methylbutanoyl-CoA[acyl-carrier-protein] transferase
   2-methylbutanoyl-CoA(4-) + acyl carrier protein <-> 2-methylbutanoyl-ACP,2-methylbutyryl-ACP + CoA  (cytosol)
   Genes: 500638.3.peg.1169

3. 12-methyl-tetra-decanoyl-ACP[acyl-carrier-protein] transferase
   12-methyl-tetra-decanoyl-ACP + CoA <-> acyl carrier protein + fa4coa,Anteiso-C15:0 CoA Anteisopentadecanoyl-CoA  (cytosol)
   Genes: 500638.3.peg.1169

4. 2-methylpropionyl-CoA[acyl-carrier-protein] transferase
   acyl carrier protein + isobutyryl-CoA(4-) <-> 2-methylpropionyl-ACP,isobutyryl-ACP + CoA  (cytosol)
   Genes: 500638.3.peg.1169

5. 14-methyl-pentadecanoyl-ACP[acyl-carrier-protein] transferase
   14-methyl-pentadecanoyl-ACP + CoA <-> acyl carrier protein + fa6coa,Iso-C16:0 CoA Isohexadecanoyl-CoA  (cytosol)
   Genes: 500638.3.peg.1169

6. 15-methyl-hexa-decanoyl-ACP[acyl-carrier-protein] transferase
   15-methyl-hexa-decanoyl-ACP + CoA <-> acyl carrier protein + fa11coa, Iso-C17:0 CoA Isoheptadecanoyl-CoA  (cytosol)
   Genes: 500638.3.peg.1169

7. 13-methyl-tetra-decanoyl-ACP[acyl-carrier-protein] transferase
   13-methyl-tetra-decanoyl-ACP + CoA <-> acyl carrier protein + fa3coa,Iso-C15:0 CoA Isopentadecanoyl-CoA  (cytosol)
   Genes: 500638.3.peg.1169

8. 12-methyl-tridecanoyl-ACP[acyl-carrier-protein] transferase
   12-methyl-tridecanoyl-ACP + CoA <-> acyl carrier protein + fa1coa,Iso-C14:0 CoA Isotetradecanoyl-CoA  (cytosol)
   Genes: 500638.3.peg.1169

9. 3-methylbutanoyl-CoA[acyl-carrier-protein] transferase
   acyl carrier protein + Isovaleryl-CoA <-> 3-methylbutanoyl-ACP,isovaleryl-ACP + CoA  (cytosol)
   Genes: 500638.3.peg.1169

10. hexadecanoyl-ACP[acyl-carrier-protein] transferase
   CoA + Palmitoyl-ACP (n-C16:0ACP) <-> acyl carrier protein + Palmitoyl-CoA (n-C16:0CoA)  (cytosol)
   Genes: 500638.3.peg.1169

11. stearyl-ACP[acyl-carrier-protein] transferase
   CoA + Octadecanoyl-ACP (n-C18:0ACP) <-> acyl carrier protein + Stearoyl-CoA (n-C18:0CoA)  (cytosol)
   Genes: 500638.3.peg.1169

12. tetradecanoyl-ACP[acyl-carrier-protein] transferase
   CoA + Myristoyl-ACP (n-C14:0ACP) <-> acyl carrier protein + Tetradecanoyl-CoA (n-C14:0CoA)  (cytosol)
   Genes: 500638.3.peg.1169

13. myristoyl-1-acylglycerol-3-phosphate O-acyltransferase
   1-tetradecanoyl-sn-glycerol 3-phosphate + Tetradecanoyl-CoA (n-C14:0CoA) -> CoA + 1,2-ditetradecanoyl-sn-glycerol 3-phosphate  (cytosol)
   Genes: 500638.3.peg.75

14. CDP-diacylglycerol synthetase (n-C14:0), EC 2.7.7.41
   CTP + H+ + 1,2-ditetradecanoyl-sn-glycerol 3-phosphate -> CDP-1,2-ditetradecanoylglycerol + Diphosphate  (cytosol)
   Genes: 500638.3.peg.2530

15. CDP-Diacylglycerol pyrophostatase (n-C14:0), EC 3.6.1.26
   CDP-1,2-ditetradecanoylglycerol + H2O -> CMP + 2 H+ + 1,2-ditetradecanoyl-sn-glycerol 3-phosphate  (cytosol)
   Genes: 500638.3.peg.3195

16. Phospholipase A1 (phosphatidate, n-C14:0)
   H2O + 1,2-ditetradecanoyl-sn-glycerol 3-phosphate -> 2-tetradecanoyl-sn-glycerol 3-phosphate + tetradecanoate (n-C14:0)  (cytosol)
   Genes: 500638.3.peg.2863

17. Lysophospholipase L2 (2-acylglycerophosphotidate, n-C14:0), EC 3.1.1.5
   2-tetradecanoyl-sn-glycerol 3-phosphate + H2O -> Glycerol 3-phosphate + 2 H+ + tetradecanoate (n-C14:0)  (cytosol)
   Genes: 500638.3.peg.3167 and 500638.3.peg.3168

18. glycerol-3-phosphate acyltransferase (C12:0), EC 2.3.1.15
   Dodecanoyl-ACP (n-C12:0ACP) + Glycerol 3-phosphate -> 1-acyl-sn-glycerol 3-phosphate(2-) + acyl carrier protein  (cytosol)
   Genes: (500638.3.peg.1171 and 500638.3.peg.370) or 500638.3.peg.118

19. 1-tetradecanoyl-sn-glycerol 3-phosphate O-acyltransferase (n-C12:0), EC 2.3.1.51
   1-acyl-sn-glycerol 3-phosphate(2-) + Dodecanoyl-ACP (n-C12:0ACP) -> acyl carrier protein + 1,2-didodecanoyl-sn-glycerol 3-phosphate  (cytosol)
   Genes: 500638.3.peg.75

20. CDP-diacylglycerol synthetase (n-C12:0), EC 2.7.7.41
   CTP + H+ + 1,2-didodecanoyl-sn-glycerol 3-phosphate -> CDP-1,2-didodecanoylglycerol + Diphosphate  (cytosol)
   Genes: 500638.3.peg.2530

21. CDP-Diacylglycerol pyrophostatase (n-C12:0), EC 3.6.1.26
   CDP-1,2-didodecanoylglycerol + H2O -> CMP + 2 H+ + 1,2-didodecanoyl-sn-glycerol 3-phosphate  (cytosol)
   Genes: 500638.3.peg.3195

22. Phospholipase A1 (phosphatidate, n-C12:0)
   H2O + 1,2-didodecanoyl-sn-glycerol 3-phosphate -> 2-dodecanoyl-sn-glycerol 3-phosphate + laurate  (cytosol)
   Genes: 500638.3.peg.2863

23. Lysophospholipase L2 (2-acylglycerophosphotidate, n-C12:0), EC 3.1.1.5
   2-dodecanoyl-sn-glycerol 3-phosphate + H2O -> laurate + Glycerol 3-phosphate + 2 H+  (cytosol)
   Genes: 500638.3.peg.3167 and 500638.3.peg.3168

24. glycerol-3-phosphate acyltransferase (C14:0), EC 2.3.1.15
   Glycerol 3-phosphate + Myristoyl-ACP (n-C14:0ACP) -> 1-tetradecanoyl-sn-glycerol 3-phosphate + acyl carrier protein  (cytosol)
   Genes: (500638.3.peg.1171 and 500638.3.peg.370) or 500638.3.peg.118

25. 1-tetradecanoyl-sn-glycerol 3-phosphate O-acyltransferase (n-C14:0), EC 2.3.1.51
   1-tetradecanoyl-sn-glycerol 3-phosphate + Myristoyl-ACP (n-C14:0ACP) -> acyl carrier protein + 1,2-ditetradecanoyl-sn-glycerol 3-phosphate  (cytosol)
   Genes: 500638.3.peg.75

26. Phospholipase A2 (phosphatidate, n-C14:0)
   H2O + 1,2-ditetradecanoyl-sn-glycerol 3-phosphate -> 1-tetradecanoyl-sn-glycerol 3-phosphate + H+ + tetradecanoate (n-C14:0)  (cytosol)
   Genes: 500638.3.peg.2863

27. Lysophospholipase L1 (2-acylglycerophosphotidate, n-C14:0)
   1-tetradecanoyl-sn-glycerol 3-phosphate + H2O -> Glycerol 3-phosphate + H+ + tetradecanoate (n-C14:0)  (cytosol)
   Genes: 500638.3.peg.3167 and 500638.3.peg.3168

28. glycerol-3-phosphate acyltransferase (C14:1), EC 2.3.1.15
   Glycerol 3-phosphate + cis-tetradec-7-enoyl-[acyl-carrier protein] (n-C14:1) -> 1-tetradec-7-enoyl-sn-glycerol 3-phosphate + acyl carrier protein  (cytosol)
   Genes: (500638.3.peg.1171 and 500638.3.peg.370) or 500638.3.peg.118

29. 1-tetradec-7-enoyl-sn-glycerol 3-phosphate O-acyltransferase (n-C14:1), EC 2.3.1.51
   1-tetradec-7-enoyl-sn-glycerol 3-phosphate + cis-tetradec-7-enoyl-[acyl-carrier protein] (n-C14:1) -> acyl carrier protein + 1,2-ditetradec-7-enoyl-sn-glycerol 3-phosphate  (cytosol)
   Genes: 500638.3.peg.75

30. CDP-diacylglycerol synthetase (n-C14:1), EC 2.7.7.41
   CTP + H+ + 1,2-ditetradec-7-enoyl-sn-glycerol 3-phosphate -> CDP-1,2-ditetradec-7-enoylglycerol + Diphosphate  (cytosol)
   Genes: 500638.3.peg.2530

31. CDP-Diacylglycerol pyrophostatase (n-C14:1), EC 3.6.1.26
   CDP-1,2-ditetradec-7-enoylglycerol + H2O -> CMP + 2 H+ + 1,2-ditetradec-7-enoyl-sn-glycerol 3-phosphate  (cytosol)
   Genes: 500638.3.peg.3195

32. Phospholipase A1 (phosphatidate, n-C14:1)
   H2O + 1,2-ditetradec-7-enoyl-sn-glycerol 3-phosphate -> 2-tetradec-7-enoyl-sn-glycerol 3-phosphate + tetradecenoate (n-C14:1)  (cytosol)
   Genes: 500638.3.peg.2863

33. Lysophospholipase L2 (2-acylglycerophosphotidate, n-C14:1), EC 3.1.1.5
   2-tetradec-7-enoyl-sn-glycerol 3-phosphate + H2O -> Glycerol 3-phosphate + 2 H+ + tetradecenoate (n-C14:1)  (cytosol)
   Genes: 500638.3.peg.3167 and 500638.3.peg.3168

34. glycerol-3-phosphate acyltransferase (C16:0), EC 2.3.1.15
   Glycerol 3-phosphate + Palmitoyl-ACP (n-C16:0ACP) -> 1-hexadecanoyl-sn-glycerol 3-phosphate + acyl carrier protein  (cytosol)
   Genes: (500638.3.peg.1171 and 500638.3.peg.370) or 500638.3.peg.118

35. palmitoyl-1-acylglycerol-3-phosphate O-acyltransferase
   1-hexadecanoyl-sn-glycerol 3-phosphate + Palmitoyl-CoA (n-C16:0CoA) -> CoA + 1,2-dihexadecanoyl-sn-glycerol 3-phosphate  (cytosol)
   Genes: 500638.3.peg.75

36. CDP-diacylglycerol synthetase (n-C16:0), EC 2.7.7.41
   CTP + H+ + 1,2-dihexadecanoyl-sn-glycerol 3-phosphate -> CDP-1,2-dihexadecanoylglycerol + Diphosphate  (cytosol)
   Genes: 500638.3.peg.2530

37. CDP-Diacylglycerol pyrophostatase (n-C16:0), EC 3.6.1.26
   CDP-1,2-dihexadecanoylglycerol + H2O -> CMP + 2 H+ + 1,2-dihexadecanoyl-sn-glycerol 3-phosphate  (cytosol)
   Genes: 500638.3.peg.3195

38. Phospholipase A1 (phosphatidate, n-C16:0)
   H2O + 1,2-dihexadecanoyl-sn-glycerol 3-phosphate -> 2-hexadecanoyl-sn-glycerol 3-phosphate + Hexadecanoate (n-C16:0)  (cytosol)
   Genes: 500638.3.peg.2863

39. Lysophospholipase L2 (2-acylglycerophosphotidate, n-C16:0), EC 3.1.1.5
   2-hexadecanoyl-sn-glycerol 3-phosphate + H2O -> Glycerol 3-phosphate + 2 H+ + Hexadecanoate (n-C16:0)  (cytosol)
   Genes: 500638.3.peg.3167 and 500638.3.peg.3168

40. glycerol-3-phosphate acyltransferase (C16:1), EC 2.3.1.15
   Glycerol 3-phosphate + cis-hexadec-9-enoyl-[acyl-carrier protein] (n-C16:1) -> 1-hexadec-9-enoyl-sn-glycerol 3-phosphate + acyl carrier protein  (cytosol)
   Genes: (500638.3.peg.1171 and 500638.3.peg.370) or 500638.3.peg.118

41. 1-hexadec-7-enoyl-sn-glycerol 3-phosphate O-acyltransferase (n-C16:1), EC 2.3.1.51
   1-hexadec-9-enoyl-sn-glycerol 3-phosphate + cis-hexadec-9-enoyl-[acyl-carrier protein] (n-C16:1) -> acyl carrier protein + 1,2-dihexadec-9-enoyl-sn-glycerol 3-phosphate  (cytosol)
   Genes: 500638.3.peg.75

42. CDP-diacylglycerol synthetase (n-C16:1), EC 2.7.7.41
   CTP + H+ + 1,2-dihexadec-9-enoyl-sn-glycerol 3-phosphate -> CDP-1,2-dihexadec-9-enoylglycerol + Diphosphate  (cytosol)
   Genes: 500638.3.peg.2530

43. CDP-Diacylglycerol pyrophostatase (n-C16:1), EC 3.6.1.26
   CDP-1,2-dihexadec-9-enoylglycerol + H2O -> CMP + 2 H+ + 1,2-dihexadec-9-enoyl-sn-glycerol 3-phosphate  (cytosol)
   Genes: 500638.3.peg.3195

44. Phospholipase A1 (phosphatidate, n-C16:1)
   H2O + 1,2-dihexadec-9-enoyl-sn-glycerol 3-phosphate -> 2-hexadec-9-enoyl-sn-glycerol 3-phosphate + Hexadecenoate (n-C16:1)  (cytosol)
   Genes: 500638.3.peg.2863

45. Lysophospholipase L2 (2-acylglycerophosphotidate, n-C16:1)
   2-hexadec-9-enoyl-sn-glycerol 3-phosphate + H2O -> Glycerol 3-phosphate + 2 H+ + Hexadecenoate (n-C16:1)  (cytosol)
   Genes: 500638.3.peg.3167 and 500638.3.peg.3168

46. glycerol-3-phosphate acyltransferase (C18:0), EC 2.3.1.15
   Glycerol 3-phosphate + Octadecanoyl-ACP (n-C18:0ACP) -> 1-octadecanoyl-sn-glycerol 3-phosphate + acyl carrier protein  (cytosol)
   Genes: (500638.3.peg.1171 and 500638.3.peg.370) or 500638.3.peg.118

47. stearoyl-1-acylglycerol-3-phosphate O-acyltransferase
   1-octadecanoyl-sn-glycerol 3-phosphate + Stearoyl-CoA (n-C18:0CoA) -> CoA + 1,2-dioctadecanoyl-sn-glycerol 3-phosphate  (cytosol)
   Genes: 500638.3.peg.75

48. CDP-diacylglycerol synthetase (n-C18:0), EC 2.7.7.41
   CTP + H+ + 1,2-dioctadecanoyl-sn-glycerol 3-phosphate -> CDP-1,2-dioctadecanoylglycerol + Diphosphate  (cytosol)
   Genes: 500638.3.peg.2530

49. CDP-Diacylglycerol pyrophostatase (n-C18:0), EC 3.6.1.26
   CDP-1,2-dioctadecanoylglycerol + H2O -> CMP + 2 H+ + 1,2-dioctadecanoyl-sn-glycerol 3-phosphate  (cytosol)
   Genes: 500638.3.peg.3195

50. Phospholipase A1 (phosphatidate, n-C18:0)
   H2O + 1,2-dioctadecanoyl-sn-glycerol 3-phosphate -> 2-octadecanoyl-sn-glycerol 3-phosphate + octadecanoate (n-C18:0)  (cytosol)
   Genes: 500638.3.peg.2863

51. Lysophospholipase L2 (2-acylglycerophosphotidate, n-C18:0), EC 3.1.1.5
   2-octadecanoyl-sn-glycerol 3-phosphate + H2O -> Glycerol 3-phosphate + 2 H+ + octadecanoate (n-C18:0)  (cytosol)
   Genes: 500638.3.peg.3167 and 500638.3.peg.3168

52. glycerol-3-phosphate acyltransferase (C18:1), EC 2.3.1.15
   Glycerol 3-phosphate + cis-octadec-11-enoyl-[acyl-carrier protein] (n-C18:1) -> 1-octadec-11-enoyl-sn-glycerol 3-phosphate + acyl carrier protein  (cytosol)
   Genes: (500638.3.peg.1171 and 500638.3.peg.370) or 500638.3.peg.118

53. 1-octadec-7-enoyl-sn-glycerol 3-phosphate O-acyltransferase (n-C18:1), EC 2.3.1.51
   1-octadec-11-enoyl-sn-glycerol 3-phosphate + cis-octadec-11-enoyl-[acyl-carrier protein] (n-C18:1) -> acyl carrier protein + 1,2-dioctadec-11-enoyl-sn-glycerol 3-phosphate  (cytosol)
   Genes: 500638.3.peg.75

54. CDP-diacylglycerol synthetase (n-C18:1), EC 2.7.7.41
   CTP + H+ + 1,2-dioctadec-11-enoyl-sn-glycerol 3-phosphate -> CDP-1,2-dioctadec-11-enoylglycerol + Diphosphate  (cytosol)
   Genes: 500638.3.peg.2530

55. CDP-Diacylglycerol pyrophostatase (n-C18:1), EC 3.6.1.26
   CDP-1,2-dioctadec-11-enoylglycerol + H2O -> CMP + 2 H+ + 1,2-dioctadec-11-enoyl-sn-glycerol 3-phosphate  (cytosol)
   Genes: 500638.3.peg.3195

56. Phospholipase A1 (phosphatidate, n-C18:1)
   H2O + 1,2-dioctadec-11-enoyl-sn-glycerol 3-phosphate -> 2-octadec-11-enoyl-sn-glycerol 3-phosphate + octadecenoate (n-C18:1)  (cytosol)
   Genes: 500638.3.peg.2863

57. Lysophospholipase L2 (2-acylglycerophosphotidate, n-C18:1)
   2-octadec-11-enoyl-sn-glycerol 3-phosphate + H2O -> Glycerol 3-phosphate + 2 H+ + octadecenoate (n-C18:1)  (cytosol)
   Genes: 500638.3.peg.3167 and 500638.3.peg.3168

58. anteisopentadecanoyl-glycerol-3-phosphate O-acyltransferase
   fa4coa,Anteiso-C15:0 CoA Anteisopentadecanoyl-CoA + Glycerol 3-phosphate + H+ -> 1-anteisopentadecanoyl-sn-glycerol 3-phosphate (12-methyl-tetradecanoyl, anteiso-C15) + CoA  (cytosol)
   Genes: (500638.3.peg.1171 and 500638.3.peg.370) or 500638.3.peg.118

59. anteisopentadecanoyl-1-acylglycerol-3-phosphate O-acyltransferase
   1-anteisopentadecanoyl-sn-glycerol 3-phosphate (12-methyl-tetradecanoyl, anteiso-C15) + fa4coa,Anteiso-C15:0 CoA Anteisopentadecanoyl-CoA -> CoA + H+ + 1,2-dianteisopentadecanoyl-sn-glycerol 3-phosphate (12-methyl-tetradecanoyl, anteiso-C15)  (cytosol)
   Genes: 500638.3.peg.75

60. anteisopentadecanoyl-phosphatidate cytidylyltransferase
   CTP + H+ + 1,2-dianteisopentadecanoyl-sn-glycerol 3-phosphate (12-methyl-tetradecanoyl, anteiso-C15) -> CDP-1,2-dianteisopentadecanoylglycerol (12-methyl-tetradecanoyl, anteiso-C15) + Diphosphate  (cytosol)
   Genes: 500638.3.peg.2530

61. anteisopentadecanoyl-CDPdiacylglycerolsn-glycerol-3-phosphate 3-phosphatidyltransferase
   CDP-1,2-dianteisopentadecanoylglycerol (12-methyl-tetradecanoyl, anteiso-C15) + Glycerol 3-phosphate -> CMP + H+ + Phosphatidylglycerophosphate (12-methyl-tetradecanoyl, anteiso-C15)  (cytosol)
   Genes: 500638.3.peg.1118

62. anteisopentadecanoyl-Phosphatidylglycerophosphate phosphohydrolase
   H2O + Phosphatidylglycerophosphate (12-methyl-tetradecanoyl, anteiso-C15) -> Phosphatidylglycerol (12-methyl-tetradecanoyl, anteiso-C15) + phosphate  (cytosol)
   Genes: 500638.3.peg.1473

63. anteisopentadecanoyl-cardiolipin synthase
   2 Phosphatidylglycerol (12-methyl-tetradecanoyl, anteiso-C15) <-> cardiolipin (12-methyl-tetradecanoyl, anteiso-C15) + Glycerol  (cytosol)
   Genes: 500638.3.peg.1655 or 500638.3.peg.2471

64. myristoyl-cardiolipin synthase
   2 Phosphatidylglycerol (ditetradecanoyl, n-C14:0) <-> cardiolipin (tetratetradecanoyl, n-C14:0) + Glycerol  (cytosol)
   Genes: 500638.3.peg.1655 or 500638.3.peg.2471

65. palmitoyl-cardiolipin synthase
   2 Phosphatidylglycerol (dihexadecanoyl, n-C16:0) <-> cardiolipin (tetrahexadecanoyl, n-C16:0) + Glycerol  (cytosol)
   Genes: 500638.3.peg.1655 or 500638.3.peg.2471

66. stearoyl-cardiolipin synthase
   2 Phosphatidylglycerol (dioctadecanoyl, n-C18:0) <-> cardiolipin (tetraoctadecanoyl, n-C18:0) + Glycerol  (cytosol)
   Genes: 500638.3.peg.1655 or 500638.3.peg.2471

67. anteisoheptadecanoyl-cardiolipin synthase
   2 Phosphatidylglycerol (14-methyl-hexadecanoyl, anteiso-C17) <-> cardiolipin (14-methyl-hexadecanoyl, anteiso-C17) + Glycerol  (cytosol)
   Genes: 500638.3.peg.1655 or 500638.3.peg.2471

68. isotetradecanoyl-cardiolipin synthase
   2 Phosphatidylglycerol (12-methyltridecanoyl, iso-C14) <-> cardiolipin (12-methyl-tridecanoyl, iso-C14) + Glycerol  (cytosol)
   Genes: 500638.3.peg.1655 or 500638.3.peg.2471

69. isopentadecanoyl-cardiolipin synthase
   2 Phosphatidylglycerol (13-methyltetradecanoyl, iso-C15) <-> cardiolipin (13-methyl-tetradecanoyl, iso-C15) + Glycerol  (cytosol)
   Genes: 500638.3.peg.1655 or 500638.3.peg.2471

70. isohexadecanoyl-cardiolipin synthase
   2 Phosphatidylglycerol (14-methylpentadecanoyl, iso-C16) <-> cardiolipin (14-methyl-pentadecanoyl, iso-C16) + Glycerol  (cytosol)
   Genes: 500638.3.peg.1655 or 500638.3.peg.2471

71. isoheptadecanoyl-cardiolipin synthase
   2 Phosphatidylglycerol (15-methyl-hexadecanoyl, iso-C17) <-> cardiolipin (15-methyl-hexadecanoyl, iso-C17) + Glycerol  (cytosol)
   Genes: 500638.3.peg.1655 or 500638.3.peg.2471

72. Glycerol dehydrogenase, EC 1.1.1.6
   Glycerol + NAD+ -> glycerone + H+ + NADH  (cytosol)
   Genes: 500638.3.peg.1007

73. Glycerol Kinase, EC 2.7.1.30
   ATP + Glycerol -> ADP + Glycerol 3-phosphate + H+  (cytosol)
   Genes: 500638.3.peg.2925

74. anteisoheptadecanoyl-glycerol-3-phosphate O-acyltransferase
   fa12coa,Anteiso-C17:0 CoA Anteisoheptadecanoyl-CoA + Glycerol 3-phosphate -> 1-anteisoheptadecanoyl-sn-glycerol 3-phosphate (14-methyl-hexadecanoyl, anteiso-C17) + CoA  (cytosol)
   Genes: (500638.3.peg.1171 and 500638.3.peg.370) or 500638.3.peg.118

75. anteisoheptadecanoyl-1-acylglycerol-3-phosphate O-acyltransferase
   1-anteisoheptadecanoyl-sn-glycerol 3-phosphate (14-methyl-hexadecanoyl, anteiso-C17) + fa12coa,Anteiso-C17:0 CoA Anteisoheptadecanoyl-CoA -> CoA + 1,2-dianteisoheptadecanoyl-sn-glycerol 3-phosphate (14-methyl-hexadecanoyl, anteiso-C17)  (cytosol)
   Genes: 500638.3.peg.75

76. anteisoheptadecanoyl-phosphatidate cytidylyltransferase
   CTP + H+ + 1,2-dianteisoheptadecanoyl-sn-glycerol 3-phosphate (14-methyl-hexadecanoyl, anteiso-C17) -> CDP-1,2-dianteisoheptadecanoylglycerol (14-methyl-hexadecanoyl, anteiso-C17) + Diphosphate  (cytosol)
   Genes: 500638.3.peg.2530

77. anteisoheptadecanoyl-CDPdiacylglycerolsn-glycerol-3-phosphate 3-phosphatidyltransferase
   CDP-1,2-dianteisoheptadecanoylglycerol (14-methyl-hexadecanoyl, anteiso-C17) + Glycerol 3-phosphate -> CMP + H+ + Phosphatidylglycerophosphate (14-methyl-hexadecanoyl, anteiso-C17)  (cytosol)
   Genes: 500638.3.peg.1118

78. anteisoheptadecanoyl-Phosphatidylglycerophosphate phosphohydrolase
   H2O + Phosphatidylglycerophosphate (14-methyl-hexadecanoyl, anteiso-C17) -> Phosphatidylglycerol (14-methyl-hexadecanoyl, anteiso-C17) + phosphate  (cytosol)
   Genes: 500638.3.peg.1473

79. anteisoheptadecanoyl-CDPdiacylglycerol-serine O-phosphatidyltransferase
   CDP-1,2-dianteisoheptadecanoylglycerol (14-methyl-hexadecanoyl, anteiso-C17) + L-serine -> CMP + H+ + Phosphatidylserine (14-methyl-hexadecanoyl, anteiso-C17)  (cytosol)
   Genes: 500638.3.peg.596

80. anteisoheptadecanoyl-phosphatidylserine decarboxylase
   H+ + Phosphatidylserine (14-methyl-hexadecanoyl, anteiso-C17) -> CO2 + Phosphatidylethanolamine (14-methyl-hexadecanoyl, anteiso-C17)  (cytosol)
   Genes: 500638.3.peg.221

81. isotetradecanoyl-glycerol-3-phosphate O-acyltransferase
   Glycerol 3-phosphate + H+ + fa1coa,Iso-C14:0 CoA Isotetradecanoyl-CoA -> 1-isotetradecanoyl-sn-glycerol 3-phosphate (12-methyl-tridecanoyl, iso-C14) + CoA  (cytosol)
   Genes: (500638.3.peg.1171 and 500638.3.peg.370) or 500638.3.peg.118

82. isotetradecanoyl-1-acylglycerol-3-phosphate O-acyltransferase
   1-isotetradecanoyl-sn-glycerol 3-phosphate (12-methyl-tridecanoyl, iso-C14) + fa1coa,Iso-C14:0 CoA Isotetradecanoyl-CoA -> CoA + H+ + 1,2-diisotetradecanoyl-sn-glycerol 3-phosphate (12-methyl-tridecanoyl, iso-C14)  (cytosol)
   Genes: 500638.3.peg.75

83. isotetradecanoyl-phosphatidate cytidylyltransferase
   CTP + H+ + 1,2-diisotetradecanoyl-sn-glycerol 3-phosphate (12-methyl-tridecanoyl, iso-C14) -> CDP-1,2-diisotetradecanoylglycerol (12-methyl-tridecanoyl, iso-C14) + Diphosphate  (cytosol)
   Genes: 500638.3.peg.2530

84. isotetradecanoyl-CDPdiacylglycerolsn-glycerol-3-phosphate 3-phosphatidyltransferase
   CDP-1,2-diisotetradecanoylglycerol (12-methyl-tridecanoyl, iso-C14) + Glycerol 3-phosphate -> CMP + H+ + Phosphatidylglycerophosphate (12-methyltridecanoyl, iso-C14)  (cytosol)
   Genes: 500638.3.peg.1118

85. isotetradecanoyl-Phosphatidylglycerophosphate phosphohydrolase
   H2O + Phosphatidylglycerophosphate (12-methyltridecanoyl, iso-C14) -> Phosphatidylglycerol (12-methyltridecanoyl, iso-C14) + phosphate  (cytosol)
   Genes: 500638.3.peg.1473

86. isotetradecanoyl-CDPdiacylglycerol-serine O-phosphatidyltransferase
   CDP-1,2-diisotetradecanoylglycerol (12-methyl-tridecanoyl, iso-C14) + L-serine -> CMP + H+ + Phosphatidylserine (12-methyl-tridecanoyl, iso-C14)  (cytosol)
   Genes: 500638.3.peg.596

87. isotetradecanoyl-phosphatidylserine decarboxylase
   H+ + Phosphatidylserine (12-methyl-tridecanoyl, iso-C14) -> CO2 + Phosphatidylethanolamine (12-methyl-tridecanoyl, iso-C14)  (cytosol)
   Genes: 500638.3.peg.221

88. isopentadecanoyl-glycerol-3-phosphate O-acyltransferase
   Glycerol 3-phosphate + H+ + fa3coa,Iso-C15:0 CoA Isopentadecanoyl-CoA -> 1-isopentadecanoyl-sn-glycerol 3-phosphate (13-methyl-tetradecanoyl, iso-C15) + CoA  (cytosol)
   Genes: (500638.3.peg.1171 and 500638.3.peg.370) or 500638.3.peg.118

89. isopentadecanoyl-1-acylglycerol-3-phosphate O-acyltransferase
   1-isopentadecanoyl-sn-glycerol 3-phosphate (13-methyl-tetradecanoyl, iso-C15) + fa3coa,Iso-C15:0 CoA Isopentadecanoyl-CoA -> CoA + H+ + 1,2-diisopentadecanoyl-sn-glycerol 3-phosphate (13-methyl-tetradecanoyl, iso-C15)  (cytosol)
   Genes: 500638.3.peg.75

90. isopentadecanoyl-phosphatidate cytidylyltransferase
   CTP + H+ + 1,2-diisopentadecanoyl-sn-glycerol 3-phosphate (13-methyl-tetradecanoyl, iso-C15) -> CDP-1,2-diisopentadecanoylglycerol (13-methyl-tetradecanoyl, iso-C15) + Diphosphate  (cytosol)
   Genes: 500638.3.peg.2530

91. isopentadecanoyl-CDPdiacylglycerolsn-glycerol-3-phosphate 3-phosphatidyltransferase
   CDP-1,2-diisopentadecanoylglycerol (13-methyl-tetradecanoyl, iso-C15) + Glycerol 3-phosphate -> CMP + H+ + Phosphatidylglycerophosphate (13-methyltetradecanoyl, iso-C15)  (cytosol)
   Genes: 500638.3.peg.1118

92. isopentadecanoyl-Phosphatidylglycerophosphate phosphohydrolase
   H2O + Phosphatidylglycerophosphate (13-methyltetradecanoyl, iso-C15) -> Phosphatidylglycerol (13-methyltetradecanoyl, iso-C15) + phosphate  (cytosol)
   Genes: 500638.3.peg.1473

93. isopentadecanoyl-CDPdiacylglycerol-serine O-phosphatidyltransferase
   CDP-1,2-diisopentadecanoylglycerol (13-methyl-tetradecanoyl, iso-C15) + L-serine -> CMP + H+ + Phosphatidylserine (13-methyl-tetradecanoyl, iso-C15)  (cytosol)
   Genes: 500638.3.peg.596

94. isopentadecanoyl-phosphatidylserine decarboxylase
   H+ + Phosphatidylserine (13-methyl-tetradecanoyl, iso-C15) -> CO2 + Phosphatidylethanolamine (13-methyl-tetradecanoyl, iso-C15)  (cytosol)
   Genes: 500638.3.peg.221

95. isohexadecanoyl-glycerol-3-phosphate O-acyltransferase
   Glycerol 3-phosphate + H+ + fa6coa,Iso-C16:0 CoA Isohexadecanoyl-CoA -> 1-isohexadecanoyl-sn-glycerol 3-phosphate (14-methyl-pentadecanoyl, iso-C16) + CoA  (cytosol)
   Genes: (500638.3.peg.1171 and 500638.3.peg.370) or 500638.3.peg.118

96. isohexadecanoyl-1-acylglycerol-3-phosphate O-acyltransferase
   1-isohexadecanoyl-sn-glycerol 3-phosphate (14-methyl-pentadecanoyl, iso-C16) + fa6coa,Iso-C16:0 CoA Isohexadecanoyl-CoA -> CoA + H+ + 1,2-diisohexadecanoyl-sn-glycerol 3-phosphate (14-methyl-pentadecanoyl, iso-C16)  (cytosol)
   Genes: 500638.3.peg.75

97. isohexadecanoyl-phosphatidate cytidylyltransferase
   CTP + H+ + 1,2-diisohexadecanoyl-sn-glycerol 3-phosphate (14-methyl-pentadecanoyl, iso-C16) -> CDP-1,2-diisohexadecanoylglycerol (14-methyl-pentadecanoyl, iso-C16) + Diphosphate  (cytosol)
   Genes: 500638.3.peg.2530

98. isohexadecanoyl-CDPdiacylglycerolsn-glycerol-3-phosphate 3-phosphatidyltransferase
   CDP-1,2-diisohexadecanoylglycerol (14-methyl-pentadecanoyl, iso-C16) + Glycerol 3-phosphate -> CMP + H+ + Phosphatidylglycerophosphate (14-methylpentadecanoyl, iso-C16)  (cytosol)
   Genes: 500638.3.peg.1118

99. isohexadecanoyl-Phosphatidylglycerophosphate phosphohydrolase
   H2O + Phosphatidylglycerophosphate (14-methylpentadecanoyl, iso-C16) -> Phosphatidylglycerol (14-methylpentadecanoyl, iso-C16) + phosphate  (cytosol)
   Genes: 500638.3.peg.1473

100. isohexadecanoyl-CDPdiacylglycerol-serine O-phosphatidyltransferase
   CDP-1,2-diisohexadecanoylglycerol (14-methyl-pentadecanoyl, iso-C16) + L-serine -> CMP + H+ + Phosphatidylserine (14-methyl-pentadecanoyl, iso-C16)  (cytosol)
   Genes: 500638.3.peg.596

101. isohexadecanoyl-phosphatidylserine decarboxylase
   H+ + Phosphatidylserine (14-methyl-pentadecanoyl, iso-C16) -> CO2 + Phosphatidylethanolamine (14-methyl-pentadecanoyl, iso-C16)  (cytosol)
   Genes: 500638.3.peg.221

102. isoheptadecanoyl-glycerol-3-phosphate O-acyltransferase
   Glycerol 3-phosphate + fa11coa, Iso-C17:0 CoA Isoheptadecanoyl-CoA -> 1-isoheptadecanoyl-sn-glycerol 3-phosphate (15-methyl-hexadecanoyl, iso-C17) + CoA  (cytosol)
   Genes: (500638.3.peg.1171 and 500638.3.peg.370) or 500638.3.peg.118

103. isoheptadecanoyl-1-acylglycerol-3-phosphate O-acyltransferase
   1-isoheptadecanoyl-sn-glycerol 3-phosphate (15-methyl-hexadecanoyl, iso-C17) + fa11coa, Iso-C17:0 CoA Isoheptadecanoyl-CoA -> CoA + 1,2-diisoheptadecanoyl-sn-glycerol 3-phosphate (15-methyl-hexadecanoyl, iso-C17)  (cytosol)
   Genes: 500638.3.peg.75

104. isoheptadecanoyl-phosphatidate cytidylyltransferase
   CTP + H+ + 1,2-diisoheptadecanoyl-sn-glycerol 3-phosphate (15-methyl-hexadecanoyl, iso-C17) -> CDP-1,2-diisoheptadecanoylglycerol (15-methyl-hexadecanoyl, iso-C17) + Diphosphate  (cytosol)
   Genes: 500638.3.peg.2530

105. isoheptadecanoyl-CDPdiacylglycerolsn-glycerol-3-phosphate 3-phosphatidyltransferase
   CDP-1,2-diisoheptadecanoylglycerol (15-methyl-hexadecanoyl, iso-C17) + Glycerol 3-phosphate -> CMP + H+ + Phosphatidylglycerophosphate (15-methyl-hexadecanoyl, iso-C17)  (cytosol)
   Genes: 500638.3.peg.1118

106. isoheptadecanoyl-Phosphatidylglycerophosphate phosphohydrolase
   H2O + Phosphatidylglycerophosphate (15-methyl-hexadecanoyl, iso-C17) -> Phosphatidylglycerol (15-methyl-hexadecanoyl, iso-C17) + phosphate  (cytosol)
   Genes: 500638.3.peg.1473

107. isoheptadecanoyl-CDPdiacylglycerol-serine O-phosphatidyltransferase
   CDP-1,2-diisoheptadecanoylglycerol (15-methyl-hexadecanoyl, iso-C17) + L-serine -> CMP + H+ + Phosphatidylserine (15-methyl-hexadecanoyl, iso-C17)  (cytosol)
   Genes: 500638.3.peg.596

108. isoheptadecanoyl-phosphatidylserine decarboxylase
   H+ + Phosphatidylserine (15-methyl-hexadecanoyl, iso-C17) -> CO2 + Phosphatidylethanolamine (15-methyl-hexadecanoyl, iso-C17)  (cytosol)
   Genes: 500638.3.peg.221

109. Glycerol-3-Phosphate Dehydrogenase (NAD), EC 1.1.1.8, 1.1.1.94
   Glycerol 3-phosphate + NAD+ <-> Dihydroxyacetone phosphate + H+ + NADH  (cytosol)
   Genes: 500638.3.peg.2942

110. Alkaline Phosphatase, EC 3.1.3, 3.1.3.1, 3.1.3.2
   Dihydroxyacetone phosphate + H2O -> glycerone + phosphate  (cytosol)
   Genes: 500638.3.peg.558

111. glycerol-3-phosphate dehydrogenase (NADP), EC 1.1.1.94
   Glycerol 3-phosphate + NADP+ <-> Dihydroxyacetone phosphate + H+ + NADPH  (cytosol)
   Genes: 500638.3.peg.2942

112. glycerol-3-phosphate dehydrogenase (ubiquinone-8)
   Glycerol 3-phosphate + Ubiquinone-8 -> Dihydroxyacetone phosphate + Ubiquinol-8  (cytosol)
   Genes: (500638.3.peg.2725 and 500638.3.peg.2726) or 500638.3.peg.3137

113. glycerol-3-phosphate dehydrogenase (menaquinone-8)
   Glycerol 3-phosphate + Menaquinone 8 -> Dihydroxyacetone phosphate + Menaquinol 8  (cytosol)
   Genes: (500638.3.peg.2725 and 500638.3.peg.2726) or 500638.3.peg.3137

Subsystem: Glycerophospholipid metabolism